SRR9220794.asm1 (Gibbons-Lab/2021_microbiome_course_data): Valine, leucine, and isoleucine metabolism
Organism: an organism or community that the file does not name
23 reactions and 32 genes.
The model file names no subsystems; reactions are grouped by the subsystem or pathway that their identifiers have in BiGG, VMH, KEGG or MetaCyc, so a group may be only a fragment of its pathway.

1. 3-hydroxyisobutyryl-CoA hydrolase (3HBCOAHL), EC 3.1.2.4
   (S)-3-Hydroxyisobutyryl-CoA + H2O -> 3-Hydroxy-2-methylpropanoate + Coenzyme A + H+  (cytosol)
   Genes: k141_22_6

2. 3-hydroxyisobutyrate dehydrogenase (HIBDkt), EC 1.1.1.35
   3-Hydroxy-2-methylpropanoate + Nicotinamide adenine dinucleotide -> H+ + (S)-Methylmalonate semialdehyde + Nicotinamide adenine dinucleotide - reduced  (cytosol)
   Genes: k141_110_27

3. Dihydroxy-acid dehydratase (2,3-dihydroxy-3-methylbutanoate) (DHAD1), EC 4.2.1.9
   (R)-2,3-Dihydroxy-3-methylbutanoate -> 3-Methyl-2-oxobutanoate + H2O  (cytosol)
   Genes: k141_133_19 or k141_77_7

4. 2-isopropylmalate synthase (IPPS), EC 2.3.3.13
   3-Methyl-2-oxobutanoate + Acetyl-CoA + H2O -> 3-Carboxy-3-hydroxy-4-methylpentanoate + Coenzyme A + H+  (cytosol)
   Genes: k141_311_36

5. 2-isopropylmalate hydratase (IPPMIb), EC 4.2.1.33
   2-Isopropylmaleate + H2O <-> 3-Carboxy-3-hydroxy-4-methylpentanoate  (cytosol)
   Genes: k141_311_38 or k141_311_39 or (k141_311_38 and k141_311_39)

6. Valine transaminase (VALTA), EC 2.6.1.42, 2.6.1.6
   2-Oxoglutarate + L-Valine <-> 3-Methyl-2-oxobutanoate + L-Glutamate  (cytosol)
   Genes: k141_245_49 or k141_77_6

7. Valine-pyruvate aminotransferase (VPAMTr), EC 2.6.1.66
   3-Methyl-2-oxobutanoate + L-Alanine <-> Pyruvate + L-Valine  (cytosol)
   Genes: k141_255_33

8. 2-aceto-2-hydroxybutanoate synthase (ACHBS), EC 2.2.1.6
   2-Oxobutanoate + H+ + Pyruvate -> (S)-2-Aceto-2-hydroxybutanoate + CO2  (cytosol)
   Genes: k141_171_3 or k141_311_33 or k141_311_34 or k141_77_4 or (k141_163_28 and k141_163_29) or (k141_171_3 and k141_311_33) or (k141_305_128 and k141_311_33) or (k141_311_33 and k141_311_34) or (k141_311_33 and k141_77_4) or (k141_77_4 and k141_77_5)

9. Ketol-acid reductoisomerase (2-Acetolactate) (KARA2), EC 1.1.1.86
   (S)-2-Aceto-2-hydroxybutanoate + H+ + Nicotinamide adenine dinucleotide phosphate - reduced <-> (R)-2,3-Dihydroxy-3-methylpentanoate + Nicotinamide adenine dinucleotide phosphate  (cytosol)
   Genes: k141_77_10

10. Dihydroxy-acid dehydratase (2,3-dihydroxy-3-methylpentanoate) (DHAD2), EC 4.2.1.9
   (R)-2,3-Dihydroxy-3-methylpentanoate -> (S)-3-Methyl-2-oxopentanoate + H2O  (cytosol)
   Genes: k141_133_19 or k141_77_7

11. Isoleucine transaminase (ILETA), EC 2.6.1.42
   2-Oxoglutarate + L-Isoleucine <-> (S)-3-Methyl-2-oxopentanoate + L-Glutamate  (cytosol)
   Genes: k141_245_49 or k141_77_6

12. Leucine transaminase (LEUTA), EC 2.6.1.42, 2.6.1.6, 2.6.1.67
   2-Oxoglutarate + L-Leucine <-> 4-Methyl-2-oxopentanoate + L-Glutamate  (cytosol)
   Genes: k141_245_49 or k141_77_6

13. Leucine transaminase (irreversible) (LEUTAi), EC 2.6.1.42, 2.6.1.6, 2.6.1.67
   4-Methyl-2-oxopentanoate + L-Glutamate -> 2-Oxoglutarate + L-Leucine  (cytosol)
   Genes: k141_67_19 or k141_77_6

14. Acetolactate synthase (ACLS), EC 2.2.1.6
   H+ + 2 Pyruvate -> (S)-2-Acetolactate + CO2  (cytosol)
   Genes: k141_171_3 or k141_311_33 or k141_311_34 or k141_77_4 or k141_77_8 or (k141_163_28 and k141_163_29) or (k141_305_128 and k141_311_33) or (k141_311_33 and k141_311_34) or (k141_311_33 and k141_77_4) or (k141_77_4 and k141_77_5)

15. Ketol-acid reductoisomerase (2,3-dihydroxy-3-methylbutanoate) (KARA1), EC 1.1.1.383, 1.1.1.86
   (R)-2,3-Dihydroxy-3-methylbutanoate + Nicotinamide adenine dinucleotide phosphate <-> (S)-2-Acetolactate + H+ + Nicotinamide adenine dinucleotide phosphate - reduced  (cytosol)
   Genes: k141_77_10

16. IBHH
   2 methylbutyraldehyde + Nicotinamide adenine dinucleotide - reduced <-> H+ + Isobutanol + Nicotinamide adenine dinucleotide  (cytosol)
   Genes: k141_101_14 or k141_255_11

17. 3-isopropylmalate dehydrogenase (IPMD), EC 1.1.1.85
   3-Carboxy-2-hydroxy-4-methylpentanoate + Nicotinamide adenine dinucleotide -> 3-Carboxy-4-methyl-2-oxopentanoate + H+ + Nicotinamide adenine dinucleotide - reduced  (cytosol)
   Genes: k141_245_5 or k141_311_37 or k141_61_107

18. 2-Oxo-4-methyl-3-carboxypentanoate decarboxylation (OMCDC), EC 1.1.1.85
   3-Carboxy-4-methyl-2-oxopentanoate + H+ -> 4-Methyl-2-oxopentanoate + CO2  (cytosol)
   Genes: k141_245_5 or k141_311_37 (can also be spontaneous)

19. 3-isopropylmalate dehydratase (IPPMIa), EC 4.2.1.33
   3-Carboxy-2-hydroxy-4-methylpentanoate <-> 2-Isopropylmaleate + H2O  (cytosol)
   Genes: k141_311_38 or k141_311_39 or (k141_311_38 and k141_311_39)

20. Isovaleryl CoA synthetase (IVCS)
   3-Methylbutanoic acid + ATP + Coenzyme A -> AMP + Isovaleryl-CoA + Diphosphate  (cytosol)
   Genes: k141_61_6

21. Methylmalonate semialdehyde dehydrogenase (MMSAD1), EC 1.2.1.27
   2-Methyl-3-oxopropanoate + Coenzyme A + Nicotinamide adenine dinucleotide -> CO2 + Nicotinamide adenine dinucleotide - reduced + Propanoyl-CoA  (cytosol)
   Genes: k141_138_12 or k141_281_43

22. L-threonine deaminase (THRD_L), EC 4.3.1.19
   L-Threonine -> 2-Oxobutanoate + Ammonium  (cytosol)
   Genes: k141_110_22 or k141_287_79 or k141_311_33 or k141_311_34 or k141_61_121 or k141_77_8

23. Isoleucine biosynthesi step i (ilvg)
   2-Oxobutanoate + Hydroxy ethyl Thiamin diphosphate -> (S)-2-Aceto-2-hydroxybutanoate + Thiamine diphosphate  (cytosol)
   Genes: (k141_163_28 and k141_163_29) or (k141_311_33 and k141_311_34) or (k141_77_4 and k141_77_5)

Genes: k141_22_6, k141_171_3, k141_311_33, k141_311_34, k141_77_4, k141_163_28, k141_163_29, k141_305_128, k141_77_5, k141_77_8, k141_133_19, k141_77_7, k141_110_27, k141_101_14, k141_255_11, k141_245_49, k141_77_6, k141_245_5, k141_311_37, k141_61_107, k141_311_38, k141_311_39, k141_311_36, k141_61_6, k141_77_10, k141_67_19, k141_138_12, k141_281_43, k141_110_22, k141_287_79, k141_61_121, k141_255_33